AGORA2 Streptococcus australis ERR2221360: NAD metabolism
Organism: Streptococcus australis ERR2221360
13 reactions and 10 genes.

reaction | equation | compartment | EC | gene rule | PMID
NAD Kinase | ATP + NAD+ => ADP + H+ + NADP+ | cytosol | 2.7.1.23 | ERR2221360.contigs.RAST.CDS.1765 | -
NAD kinase (dTTP) | dTTP + NAD+ => dTDP + H+ + NADP+ | cytosol | 2.7.1.23 | ERR2221360.contigs.RAST.CDS.1765 | -
nicotinamide-nucleotide adenylyltransferase | ATP + H+ + NMN => NAD+ + Diphosphate | cytosol | 2.7.7.1, 2.7.7.18 | ERR2221360.contigs.RAST.CDS.980 | -
NMN phosphatase | ADP + H+ + NMN => ATP + N-Ribosylnicotinamide | cytosol | 3.1.3.2 | ERR2221360.contigs.RAST.CDS.980 | -
Purine-Nucleoside Phosphorylase | phosphate + N-Ribosylnicotinamide <=> H+ + Nicotinamide + alpha-D-Ribose 1-phosphate | cytosol | 2.4.2.-, 2.4.2.1 | (ERR2221360.contigs.RAST.CDS.1712 or ERR2221360.contigs.RAST.CDS.1709) or ERR2221360.contigs.RAST.CDS.1709 | -
nicotinamidase | H2O + Nicotinamide => Nicotinate + Ammonium | cytosol | 3.5.1.19 | ERR2221360.contigs.RAST.CDS.1207 | -
NAPRTase | H+ + Nicotinate + 5-Phospho-alpha-D-ribose 1-diphosphate => Nicotinate D-ribonucleotide + Diphosphate | cytosol | 2.4.2.11 | ERR2221360.contigs.RAST.CDS.299 | -
Nicotinate-Nucleotide Adenylyltransferase | ATP + H+ + Nicotinate D-ribonucleotide => Deamino-NAD+ + Diphosphate | cytosol | 2.7.7.1, 2.7.7.18 | ERR2221360.contigs.RAST.CDS.1219 | -
NAD synthase (nh3) | ATP + Deamino-NAD+ + Ammonium => AMP + H+ + NAD+ + Diphosphate | cytosol | 6.3.1.5, 6.3.5.1 | ERR2221360.contigs.RAST.CDS.300 | -
Nicotinate-nucleotide dimethylbenzimidazole phosphoribosyltransferase | 5,6-Dimethylbenzimidazole + Nicotinate D-ribonucleotide => N1-(5-Phospho-alpha-D-ribosyl)-5,6-dimethylbenzimidazole + H+ + Nicotinate | cytosol | 2.4.2.21 | - | -
nucleotide phosphatase | H+ + Nicotinate + alpha-D-Ribose 1-phosphate <=> Nicotinate D-ribonucleoside + phosphate | cytosol | 2.4.2.1 | ERR2221360.contigs.RAST.CDS.1712 or ERR2221360.contigs.RAST.CDS.1709 | -
Nicotinate D-Ribonucleotide Phosphohydrolase | H2O + Nicotinate D-ribonucleotide => Nicotinate D-ribonucleoside + phosphate | cytosol | 3.1.3.-, 3.1.3.5 | ERR2221360.contigs.RAST.CDS.18 | -
NADH peroxidase | Hydrogen peroxide + H+ + NADH => 2 H2O + NAD+ | cytosol | - | ERR2221360.contigs.RAST.CDS.1843 | -

Genes: ERR2221360.contigs.RAST.CDS.1765, ERR2221360.contigs.RAST.CDS.300, ERR2221360.contigs.RAST.CDS.299, ERR2221360.contigs.RAST.CDS.980, ERR2221360.contigs.RAST.CDS.1207, ERR2221360.contigs.RAST.CDS.1219, ERR2221360.contigs.RAST.CDS.1712, ERR2221360.contigs.RAST.CDS.1709, ERR2221360.contigs.RAST.CDS.1843, ERR2221360.contigs.RAST.CDS.18